One subsystem of 251226_iABA974_updated_ETC (AzizBenA/iABA974_SoF1_GEM), a genome-scale metabolic model of an organism or community that the file does not name: 208 reactions and 134 genes (part 2 of 2).
The model file names no subsystems; reactions are grouped by the subsystem or pathway that their identifiers have in BiGG, VMH, KEGG or MetaCyc, so a group may be only a fragment of its pathway.

reaction | equation | compartment | EC | gene rule | PMID
Phosphatidate transport via ABC system (n-C16:1, periplasm) | ATP [cytosol] + H2O [cytosol] + 1,2-dihexadec-9-enoyl-sn-glycerol 3-phosphate [cytosol] => ADP [cytosol] + H+ [cytosol] + 1,2-dihexadec-9-enoyl-sn-glycerol 3-phosphate [periplasm] + Phosphate [cytosol] | several | - | AAFOLC_00925 or AAFOLC_06815 or AAFOLC_13740 or AAFOLC_18315 | -
Phosphatidate transport via ABC system (n-C18:0, periplasm) | ATP [cytosol] + H2O [cytosol] + 1,2-dioctadecanoyl-sn-glycerol 3-phosphate [cytosol] => ADP [cytosol] + H+ [cytosol] + 1,2-dioctadecanoyl-sn-glycerol 3-phosphate [periplasm] + Phosphate [cytosol] | several | - | AAFOLC_00925 or AAFOLC_06815 or AAFOLC_13740 or AAFOLC_18315 | -
Phosphatidate transport via ABC system (n-C18:1, periplasm) | ATP [cytosol] + H2O [cytosol] + 1,2-dioctadec-11-enoyl-sn-glycerol 3-phosphate [cytosol] => ADP [cytosol] + H+ [cytosol] + 1,2-dioctadec-11-enoyl-sn-glycerol 3-phosphate [periplasm] + Phosphate [cytosol] | several | - | AAFOLC_00925 or AAFOLC_06815 or AAFOLC_13740 or AAFOLC_18315 | -
Phenylacetic acid transport via sodium symport MSF | Sodium [periplasm] + Phenylacetic acid [periplasm] <=> Sodium [cytosol] + Phenylacetic acid [cytosol] | several | - | AAFOLC_02220 | -
Phosphatidylethanolamine transport via ABC system (n-C16:0, periplasm) | ATP [cytosol] + H2O [cytosol] + Phosphatidylethanolamine (dihexadecanoyl, n-C16:0) [cytosol] => ADP [cytosol] + H+ [cytosol] + Phosphatidylethanolamine (dihexadecanoyl, n-C16:0) [periplasm] + Phosphate [cytosol] | several | - | AAFOLC_00925 or AAFOLC_06815 or AAFOLC_13740 or AAFOLC_18315 | -
Phosphatidylethanolamine transport via ABC system (n-C16:1, periplasm) | ATP [cytosol] + H2O [cytosol] + Phosphatidylethanolamine (dihexadec-9enoyl, n-C16:1) [cytosol] => ADP [cytosol] + H+ [cytosol] + Phosphatidylethanolamine (dihexadec-9enoyl, n-C16:1) [periplasm] + Phosphate [cytosol] | several | - | AAFOLC_00925 or AAFOLC_06815 or AAFOLC_13740 or AAFOLC_18315 | -
Phosphatidylethanolamine transport via ABC system (n-C18:1, periplasm) | ATP [cytosol] + H2O [cytosol] + Phosphatidylethanolamine (dioctadec-11-enoyl, n-C18:1) [cytosol] => ADP [cytosol] + H+ [cytosol] + Phosphatidylethanolamine (dioctadec-11-enoyl, n-C18:1) [periplasm] + Phosphate [cytosol] | several | - | AAFOLC_00925 or AAFOLC_06815 or AAFOLC_13740 or AAFOLC_18315 | -
Phosphatidylglycerol transport via ABC system (n-C12:0, periplasm) | ATP [cytosol] + H2O [cytosol] + Phosphatidylglycerol (didodecanoyl, n-C12:0) [cytosol] => ADP [cytosol] + H+ [cytosol] + Phosphatidylglycerol (didodecanoyl, n-C12:0) [periplasm] + Phosphate [cytosol] | several | - | AAFOLC_00925 or AAFOLC_06815 or AAFOLC_13740 or AAFOLC_18315 | -
Phosphatidylglycerol transport via ABC system (n-C14:0, periplasm) | ATP [cytosol] + H2O [cytosol] + Phosphatidylglycerol (ditetradecanoyl, n-C14:0) [cytosol] => ADP [cytosol] + H+ [cytosol] + Phosphatidylglycerol (ditetradecanoyl, n-C14:0) [periplasm] + Phosphate [cytosol] | several | - | AAFOLC_00925 or AAFOLC_06815 or AAFOLC_13740 or AAFOLC_18315 | -
Phosphatidylglycerol transport via ABC system (n-C14:1, periplasm) | ATP [cytosol] + H2O [cytosol] + Phosphatidylglycerol (ditetradec-7-enoyl, n-C14:1) [cytosol] => ADP [cytosol] + H+ [cytosol] + Phosphatidylglycerol (ditetradec-7-enoyl, n-C14:1) [periplasm] + Phosphate [cytosol] | several | - | AAFOLC_00925 or AAFOLC_06815 or AAFOLC_13740 or AAFOLC_18315 | -
Phosphatidylglycerol transport via ABC system (n-C16:0, periplasm) | ATP [cytosol] + H2O [cytosol] + Phosphatidylglycerol (dihexadecanoyl, n-C16:0) [cytosol] => ADP [cytosol] + H+ [cytosol] + Phosphatidylglycerol (dihexadecanoyl, n-C16:0) [periplasm] + Phosphate [cytosol] | several | - | AAFOLC_00925 or AAFOLC_06815 or AAFOLC_13740 or AAFOLC_18315 | -
Phosphatidylglycerol transport via ABC system (n-C16:1, periplasm) | ATP [cytosol] + H2O [cytosol] + Phosphatidylglycerol (dihexadec-9-enoyl, n-C16:1) [cytosol] => ADP [cytosol] + H+ [cytosol] + Phosphatidylglycerol (dihexadec-9-enoyl, n-C16:1) [periplasm] + Phosphate [cytosol] | several | - | AAFOLC_00925 or AAFOLC_06815 or AAFOLC_13740 or AAFOLC_18315 | -
Phosphatidylglycerol transport via ABC system (n-C18:0, periplasm) | ATP [cytosol] + H2O [cytosol] + Phosphatidylglycerol (dioctadecanoyl, n-C18:0) [cytosol] => ADP [cytosol] + H+ [cytosol] + Phosphatidylglycerol (dioctadecanoyl, n-C18:0) [periplasm] + Phosphate [cytosol] | several | - | AAFOLC_00925 or AAFOLC_06815 or AAFOLC_13740 or AAFOLC_18315 | -
Phosphatidylglycerol transport via ABC system (n-C18:1, periplasm) | ATP [cytosol] + H2O [cytosol] + Phosphatidylglycerol (dioctadec-11-enoyl, n-C18:1) [cytosol] => ADP [cytosol] + H+ [cytosol] + Phosphatidylglycerol (dioctadec-11-enoyl, n-C18:1) [periplasm] + Phosphate [cytosol] | several | - | AAFOLC_00925 or AAFOLC_06815 or AAFOLC_13740 or AAFOLC_18315 | -
Phosphatidylglycerophosphate transport via ABC system (n-C12:0, periplasm) | ATP [cytosol] + H2O [cytosol] + Phosphatidylglycerophosphate (didodecanoyl, n-C12:0) [cytosol] => ADP [cytosol] + H+ [cytosol] + Phosphatidylglycerophosphate (didodecanoyl, n-C12:0) [periplasm] + Phosphate [cytosol] | several | - | AAFOLC_00925 or AAFOLC_06815 or AAFOLC_13740 or AAFOLC_18315 | -
Phosphatidylglycerophosphate transport via ABC system (n-C14:0, periplasm) | ATP [cytosol] + H2O [cytosol] + Phosphatidylglycerophosphate (ditetradecanoyl, n-C14:0) [cytosol] => ADP [cytosol] + H+ [cytosol] + Phosphatidylglycerophosphate (ditetradecanoyl, n-C14:0) [periplasm] + Phosphate [cytosol] | several | - | AAFOLC_00925 or AAFOLC_06815 or AAFOLC_13740 or AAFOLC_18315 | -
Phosphatidylglycerophosphate transport via ABC system (n-C14:1, periplasm) | ATP [cytosol] + H2O [cytosol] + Phosphatidylglycerophosphate (ditetradec-7-enoyl, n-C14:1) [cytosol] => ADP [cytosol] + H+ [cytosol] + Phosphatidylglycerophosphate (ditetradec-7-enoyl, n-C14:1) [periplasm] + Phosphate [cytosol] | several | - | AAFOLC_00925 or AAFOLC_06815 or AAFOLC_13740 or AAFOLC_18315 | -
Phosphatidylglycerophosphate transport via ABC system (n-C16:0, periplasm) | ATP [cytosol] + H2O [cytosol] + Phosphatidylglycerophosphate (dihexadecanoyl, n-C16:0) [cytosol] => ADP [cytosol] + H+ [cytosol] + Phosphatidylglycerophosphate (dihexadecanoyl, n-C16:0) [periplasm] + Phosphate [cytosol] | several | - | AAFOLC_00925 or AAFOLC_06815 or AAFOLC_13740 or AAFOLC_18315 | -
Phosphatidylglycerophosphate transport via ABC system (n-C16:1, periplasm) | ATP [cytosol] + H2O [cytosol] + Phosphatidylglycerophosphate (dihexadec-9-enoyl, n-C16:1) [cytosol] => ADP [cytosol] + H+ [cytosol] + Phosphatidylglycerophosphate (dihexadec-9-enoyl, n-C16:1) [periplasm] + Phosphate [cytosol] | several | - | AAFOLC_00925 or AAFOLC_06815 or AAFOLC_13740 or AAFOLC_18315 | -
Phosphatidylglycerophosphate transport via ABC system (n-C18:0, periplasm) | ATP [cytosol] + H2O [cytosol] + Phosphatidylglycerophosphate (dioctadecanoyl, n-C18:0) [cytosol] => ADP [cytosol] + H+ [cytosol] + Phosphatidylglycerophosphate (dioctadecanoyl, n-C18:0) [periplasm] + Phosphate [cytosol] | several | - | AAFOLC_00925 or AAFOLC_06815 or AAFOLC_13740 or AAFOLC_18315 | -
Phosphatidylglycerophosphate transport via ABC system (n-C18:1, periplasm) | ATP [cytosol] + H2O [cytosol] + Phosphatidylglycerophosphate (dioctadec-11-enoyl, n-C18:1) [cytosol] => ADP [cytosol] + H+ [cytosol] + Phosphatidylglycerophosphate (dioctadec-11-enoyl, n-C18:1) [periplasm] + Phosphate [cytosol] | several | - | AAFOLC_00925 or AAFOLC_06815 or AAFOLC_13740 or AAFOLC_18315 | -
Inorganic diphosphatase (one proton translocation) (periplasm) | H2O [cytosol] + Diphosphate [cytosol] => H+ [periplasm] + 2 Phosphate [cytosol] | several | 3.6.1.1 | AAFOLC_15630 | -
L-Prolinylglycine (Pro-Gly) transport via ABC system (periplasm) | ATP [cytosol] + H2O [cytosol] + L-Prolinylglycine [periplasm] => ADP [cytosol] + H+ [cytosol] + Phosphate [cytosol] + L-Prolinylglycine [cytosol] | several | - | (AAFOLC_10560 and AAFOLC_10565) or (AAFOLC_10560 and AAFOLC_10565 and AAFOLC_17460) or (AAFOLC_10560 and AAFOLC_10570 and AAFOLC_17460) | -
L-proline transport via ABC system (periplasm) | ATP [cytosol] + H2O [cytosol] + L-Proline [periplasm] => ADP [cytosol] + H+ [cytosol] + Phosphate [cytosol] + L-Proline [cytosol] | several | - | AAFOLC_16870 or (AAFOLC_12985 and AAFOLC_12990 and AAFOLC_12995 and AAFOLC_13000) or (AAFOLC_05885 and AAFOLC_05895 and AAFOLC_05900 and AAFOLC_05910 and AAFOLC_11090) | -
L-proline reversible transport via proton symport (periplasm) | H+ [periplasm] + L-Proline [periplasm] => H+ [cytosol] + L-Proline [cytosol] | several | - | AAFOLC_21075 | -
Putrescine transport via ABC system (periplasm) | ATP [cytosol] + H2O [cytosol] + Putrescine [periplasm] => ADP [cytosol] + H+ [cytosol] + Phosphate [cytosol] + Putrescine [cytosol] | several | 3.6.3.31 | AAFOLC_07500 or AAFOLC_10285 or (AAFOLC_02610 and AAFOLC_10280) or (AAFOLC_10270 and AAFOLC_10280) or (AAFOLC_10275 and AAFOLC_10280) or (AAFOLC_07340 and AAFOLC_07345 and AAFOLC_07350) or (AAFOLC_10270 and AAFOLC_10275 and AAFOLC_10285) or (AAFOLC_10270 and AAFOLC_10280 and AAFOLC_10285) or (AAFOLC_06365 and AAFOLC_07340 and AAFOLC_07345 and AAFOLC_07350) or (AAFOLC_10270 and AAFOLC_10275 and AAFOLC_10280 and AAFOLC_10285) | -
Pyridoxamine import | Pyridoxamine [periplasm] => Pyridoxamine [cytosol] | several | - | - | -
P methyltoluene passive diffusion | P-methyltoluene [periplasm] => P-methyltoluene [cytosol] | several | - | - | -
Quinate transport (periplasm) | Quinate [periplasm] <=> Quinate [cytosol] | several | - | - | -
Quinateproton symport transport | H+ [periplasm] + Quinate [periplasm] => H+ [cytosol] + Quinate [cytosol] | several | - | AAFOLC_21075 | -
R 3 Hydroxy acid transport diffusion C142   periplasm | 3 hydroxy 5Z 8Z tetradecedienic acid [periplasm] <=> 3 hydroxy 5Z 8Z tetradecedienic acid [cytosol] | several | - | - | -
R 3 Hydroxy acid transport diffusion C50   periplasm | 3 Hydroxypentanoic acid [periplasm] <=> 3 Hydroxypentanoic acid [cytosol] | several | - | - | -
R 3 Hydroxy acid transport diffusion C70   periplasm | 3 hydroxyheptanoic acid [periplasm] <=> 3 hydroxyheptanoic acid [cytosol] | several | - | - | -
R 3 Hydroxy acid transport diffusion C90   periplasm | 3 hydroxynonanoic acid [periplasm] <=> 3 hydroxynonanoic acid [cytosol] | several | - | - | -
R 3 Hydroxyphenyl acid transport diffusion C100   periplasm | 3 Hydroxy 10 phenyldecanoic acid [periplasm] <=> 3 Hydroxy 10 phenyldecanoic acid [cytosol] | several | - | - | -
R 3 Hydroxyphenyl acid transport diffusion C40   periplasm | 3 Hydroxyphenylbutanoic acid [periplasm] <=> 3 Hydroxyphenylbutanoic acid [cytosol] | several | - | - | -
R 3 Hydroxyphenyl acid transport diffusion C70   periplasm | 3 Hydroxy 7 phenylheptanoic acid [periplasm] <=> 3 Hydroxy 7 phenylheptanoic acid [cytosol] | several | - | - | -
R 3 Hydroxyphenyl acid transport diffusion C80   periplasm | 3 Hydroxy 8 phenyloctanoic acid [periplasm] <=> 3 Hydroxy 8 phenyloctanoic acid [cytosol] | several | - | - | -
R 3 Hydroxyphenyl acid transport diffusion C90   periplasm | 3 Hydroxy 9 phenylnonanoic acid [periplasm] <=> 3 Hydroxy 9 phenylnonanoic acid [cytosol] | several | - | - | -
D-ribose transport via ABC system (periplasm) | ATP [cytosol] + H2O [cytosol] + D-Ribose [periplasm] => ADP [cytosol] + H+ [cytosol] + Phosphate [cytosol] + D-Ribose [cytosol] | several | 3.6.3.17 | AAFOLC_01870 or (AAFOLC_01870 and AAFOLC_01875) or (AAFOLC_01880 and AAFOLC_01885 and AAFOLC_13675) | -
Salmochelin S4 transport via ABC system periplasm | ATP [cytosol] + H2O [cytosol] + Salmochelin-S4 [cytosol] => ADP [cytosol] + H+ [cytosol] + Phosphate [cytosol] + Salmochelin-S4 [periplasm] | several | - | AAFOLC_18485 | -
Sulfite transport via ABC system (periplasm) | ATP [cytosol] + H2O [cytosol] + Sulfite [periplasm] => ADP [cytosol] + H+ [cytosol] + Phosphate [cytosol] + Sulfite [cytosol] | several | - | (AAFOLC_18165 and AAFOLC_18175) or (AAFOLC_18160 and AAFOLC_18165 and AAFOLC_18170 and AAFOLC_18175) | -
Sulfate transport via sodium symport | Sodium [periplasm] + Sulfate [periplasm] => Sodium [cytosol] + Sulfate [cytosol] | several | - | AAFOLC_10740 | -
Sucrose transport via PEP:Pyr  (periplasm) | Phosphoenolpyruvate [cytosol] + Sucrose [periplasm] => Pyruvate [cytosol] + Sucrose 6-phosphate [cytosol] | several | - | AAFOLC_03625 | -
Thiocyanate transport via diffusion  periplasm to periplasm | Thiocyanate [periplasm] <=> Thiocyanate [cytosol] | several | - | none (spontaneous) | -
Trinitrotoluene transport via diffusion  periplasm to cytosol  irreversible | 2 4 6 Trinitrotoluene [periplasm] => 2 4 6 Trinitrotoluene [cytosol] | several | - | - | -
Toluene transport via diffusion | Toluene [periplasm] => Toluene [cytosol] | several | - | - | -
Trehalose transport via PEP:Pyr PTS (periplasm) | Phosphoenolpyruvate [cytosol] + Trehalose [periplasm] => Pyruvate [cytosol] + Alpha,alpha'-Trehalose 6-phosphate [cytosol] | several | 2.7.1.69 | AAFOLC_03625 | -
Tetracycline transport | H+ [periplasm] + Tetracycline [periplasm] => H+ [cytosol] + Tetracycline [cytosol] | several | - | - | -
Uric acid transporter | H+ [periplasm] + Urate [periplasm] => H+ [cytosol] + Urate [cytosol] | several | - | AAFOLC_18135 | -
Urea transport via facilitate diffusion (periplasm) | Urea [periplasm] <=> Urea [cytosol] | several | - | AAFOLC_17660 | -
Vanillinproton symport transport | H+ [periplasm] + Vanillin [periplasm] => H+ [cytosol] + Vanillin [cytosol] | several | - | - | -
Xanthine transport in via proton symport (periplasm) | H+ [periplasm] + Xanthine [periplasm] => H+ [cytosol] + Xanthine [cytosol] | several | - | AAFOLC_18135 | -
Xanthine reversible transport (periplasm) | Xanthine [periplasm] <=> Xanthine [cytosol] | several | - | - | -
Zinc transport out via antiport (periplasm) | H+ [periplasm] + Potassium [periplasm] + Zinc [cytosol] => H+ [cytosol] + Potassium [cytosol] + Zinc [periplasm] | several | - | AAFOLC_10360 or AAFOLC_10860 | -
Nitrogen exchange, diffusion (periplasm) | Nitrogen [periplasm] <=> Nitrogen [cytosol] | several | - | - | -
4-hydroxybenzoate transport out via antiporter | 4-Hydroxybenzoate [cytosol] + H+ [periplasm] => 4-Hydroxybenzoate [periplasm] + H+ [cytosol] | several | - | - | -
UHBZ1t LPAREN pp RPAREN | 4-Hydroxybenzoate [periplasm] + H+ [periplasm] => 4-Hydroxybenzoate [cytosol] + H+ [cytosol] | several | - | AAFOLC_04680 | -
L-alanine transport via ABC system (periplasm) | L-Alanine [periplasm] + ATP [cytosol] + H2O [cytosol] => ADP [cytosol] + L-Alanine [cytosol] + H+ [cytosol] + Phosphate [cytosol] | several | - | (AAFOLC_13235 and AAFOLC_13240 and AAFOLC_13245) or (AAFOLC_13235 and AAFOLC_13240 and AAFOLC_13245 and AAFOLC_13250) or (AAFOLC_05885 and AAFOLC_05895 and AAFOLC_05900 and AAFOLC_05910 and AAFOLC_11090) or (AAFOLC_11140 and AAFOLC_13235 and AAFOLC_13240 and AAFOLC_13245 and AAFOLC_13250) | -
L-alanine export via facilited diffusion | L-Alanine [cytosol] => L-Alanine [periplasm] | several | - | - | -
L-alanine transport in via sodium symport (periplasm) | L-Alanine [periplasm] + Sodium [periplasm] => L-Alanine [cytosol] + Sodium [cytosol] | several | - | AAFOLC_21610 | -
L-arabinose transport via ABC system (periplasm) | L-Arabinose [periplasm] + ATP [cytosol] + H2O [cytosol] => ADP [cytosol] + L-Arabinose [cytosol] + H+ [cytosol] + Phosphate [cytosol] | several | 3.6.3.17 | AAFOLC_13675 | -
L-arabinose transport via proton antiport (periplasm) | L-Arabinose [cytosol] + H+ [periplasm] => L-Arabinose [periplasm] + H+ [cytosol] | several | - | AAFOLC_18690 | -
L-arginine transport via ABC system (periplasm) | L-Arginine [periplasm] + ATP [cytosol] + H2O [cytosol] => ADP [cytosol] + L-Arginine [cytosol] + H+ [cytosol] + Phosphate [cytosol] | several | 3.6.3.21 | AAFOLC_08160 or AAFOLC_08950 or (AAFOLC_05570 and AAFOLC_11340) or (AAFOLC_12985 and AAFOLC_12990 and AAFOLC_12995 and AAFOLC_13000) | -
L-arginine transport out via proton antiport (cytoplasm to periplasm) | L-Arginine [cytosol] + H+ [periplasm] => L-Arginine [periplasm] + H+ [cytosol] | several | - | - | -
Choline transport via ABC system (periplasm) | ATP [cytosol] + Choline [periplasm] + H2O [cytosol] => ADP [cytosol] + Choline [cytosol] + H+ [cytosol] + Phosphate [cytosol] | several | - | - | -
Choline transport via proton antiport (periplasm) | Choline [cytosol] + H+ [periplasm] => Choline [periplasm] + H+ [cytosol] | several | - | AAFOLC_20310 | -
Citrate transport out via proton antiport (periplasm) | Citrate [cytosol] + H+ [periplasm] => Citrate [periplasm] + H+ [cytosol] | several | - | - | -
Citrate transport via sodium symport  periplasm | Citrate [periplasm] + Sodium [periplasm] => Citrate [cytosol] + Sodium [cytosol] | several | - | AAFOLC_20075 | -
Citrate transport periplasm | Citrate [periplasm] => Citrate [cytosol] | several | - | AAFOLC_20075 | -
D-carnitine transport via ABC system (periplasm) | ATP [cytosol] + D-Carnitine [periplasm] + H2O [cytosol] => ADP [cytosol] + D-Carnitine [cytosol] + H+ [cytosol] + Phosphate [cytosol] | several | - | AAFOLC_16870 | -
L-carnitine/D-carnitine antiporter (periplasm) | D-Carnitine [cytosol] + L-Carnitine [periplasm] => D-Carnitine [periplasm] + L-Carnitine [cytosol] | several | - | - | -
D-carnitine outward transport (H+ antiport) | D-Carnitine [periplasm] + H+ [periplasm] => D-Carnitine [cytosol] + H+ [cytosol] | several | - | AAFOLC_21075 | -
Chromate transport via ABC system (periplasm) | ATP [cytosol] + Chromate [periplasm] + H2O [cytosol] => ADP [cytosol] + Chromate [cytosol] + H+ [cytosol] + Phosphate [cytosol] | several | - | (AAFOLC_18165 and AAFOLC_18175) or (AAFOLC_18160 and AAFOLC_18165 and AAFOLC_18170 and AAFOLC_18175) | -
Chromate transport out via proton antiport (cytoplasm to periplasm) | Chromate [cytosol] + H+ [periplasm] => Chromate [periplasm] + H+ [cytosol] | several | - | AAFOLC_19345 | -
L-cysteine export via ABC system (cytoplasm to periplasm) | ATP [cytosol] + L-Cysteine [cytosol] + H2O [cytosol] => ADP [cytosol] + L-Cysteine [periplasm] + H+ [cytosol] + Phosphate [cytosol] | several | 3.6.3.21 | AAFOLC_18250 or AAFOLC_18255 | -
L-cysteine uptake via ABC system (periplasm) | ATP [cytosol] + L-Cysteine [periplasm] + H2O [cytosol] => ADP [cytosol] + L-Cysteine [cytosol] + H+ [cytosol] + Phosphate [cytosol] | several | 3.6.3.21 | (AAFOLC_05565 and AAFOLC_08165) or (AAFOLC_08160 and AAFOLC_08165) | -
L-cysteine export via facilitated transport | L-Cysteine [cytosol] => L-Cysteine [periplasm] | several | - | AAFOLC_04780 | -
D-arabinose transport via proton symport (periplasm) | D Arabinose [periplasm] + H+ [periplasm] => D Arabinose [cytosol] + H+ [cytosol] | several | - | - | -
D-arabinose transport via proton antiport (periplasm) | D Arabinose [cytosol] + H+ [periplasm] => D Arabinose [periplasm] + H+ [cytosol] | several | - | AAFOLC_18690 | -
Glycine betaine transport via ABC system (periplasm) | ATP [cytosol] + Glycine betaine [periplasm] + H2O [cytosol] => ADP [cytosol] + Glycine betaine [cytosol] + H+ [cytosol] + Phosphate [cytosol] | several | - | AAFOLC_16870 | -
Glycine betaine transport via proton antiport (periplasm) | Glycine betaine [cytosol] + H+ [periplasm] => Glycine betaine [periplasm] + H+ [cytosol] | several | - | AAFOLC_20310 | -
Glycine betaine transport via proton symport (periplasm) | Glycine betaine [periplasm] + H+ [periplasm] => Glycine betaine [cytosol] + H+ [cytosol] | several | - | AAFOLC_21075 | -
Glycine transport in via sodium symport (periplasm) | Glycine [periplasm] + Sodium [periplasm] => Glycine [cytosol] + Sodium [cytosol] | several | - | AAFOLC_21610 | -
Glycine transport via facillitated diffusion | Glycine [cytosol] <=> Glycine [periplasm] | several | - | - | -
Glutathione export via ABC system (cytoplasm to periplasm) | ATP [cytosol] + Reduced glutathione [cytosol] + H2O [cytosol] => ADP [cytosol] + Reduced glutathione [periplasm] + H+ [cytosol] + Phosphate [cytosol] | several | - | AAFOLC_18250 or AAFOLC_18255 | -
Reduced glutathione via ABC system (periplasm) | ATP [cytosol] + Reduced glutathione [periplasm] + H2O [cytosol] => ADP [cytosol] + Reduced glutathione [cytosol] + H+ [cytosol] + Phosphate [cytosol] | several | - | AAFOLC_10575 and AAFOLC_17450 and AAFOLC_17465 | -
L-lysine transport via ABC system (periplasm) | ATP [cytosol] + H2O [cytosol] + L-Lysine [periplasm] => ADP [cytosol] + H+ [cytosol] + L-Lysine [cytosol] + Phosphate [cytosol] | several | 3.6.3.21 | AAFOLC_05565 or AAFOLC_08160 or (AAFOLC_05570 and AAFOLC_11340) | -
L-lysine transport out via proton antiport (cytoplasm to periplasm) | H+ [periplasm] + L-Lysine [cytosol] => H+ [cytosol] + L-Lysine [periplasm] | several | - | - | -
L-methionine transport via ABC system (periplasm) | ATP [cytosol] + H2O [cytosol] + L-Methionine [periplasm] => ADP [cytosol] + H+ [cytosol] + L-Methionine [cytosol] + Phosphate [cytosol] | several | - | AAFOLC_02800 or AAFOLC_03900 or AAFOLC_06755 or (AAFOLC_12985 and AAFOLC_12990 and AAFOLC_12995 and AAFOLC_13000) | -
L-methionine tranport out via proton antiport (periplasm) | H+ [periplasm] + L-Methionine [cytosol] => H+ [cytosol] + L-Methionine [periplasm] | several | - | - | -
Protoheme transport via ABC system  periplasm to cytosol | ATP [cytosol] + H2O [cytosol] + Protoheme [periplasm] => ADP [cytosol] + H+ [cytosol] + Protoheme [cytosol] + Phosphate [cytosol] | several | - | AAFOLC_08385 and AAFOLC_17325 and AAFOLC_17330 | -
Protoheme transport via ABC system (periplasm) | ATP [cytosol] + H2O [cytosol] + Protoheme [cytosol] => ADP [cytosol] + H+ [cytosol] + Protoheme [periplasm] + Phosphate [cytosol] | several | 3.6.3.41 | AAFOLC_09650 or (AAFOLC_09645 and AAFOLC_09650) or (AAFOLC_09640 and AAFOLC_09645 and AAFOLC_09650) or (AAFOLC_09640 and AAFOLC_09650 and AAFOLC_18565) | -
Spermidine transport via ABC system (periplasm) | ATP [cytosol] + H2O [cytosol] + Spermidine [periplasm] => ADP [cytosol] + H+ [cytosol] + Phosphate [cytosol] + Spermidine [cytosol] | several | 3.6.3.31 | AAFOLC_10285 or (AAFOLC_02610 and AAFOLC_10280) or (AAFOLC_10270 and AAFOLC_10280) or (AAFOLC_10275 and AAFOLC_10280) or (AAFOLC_10270 and AAFOLC_10275 and AAFOLC_10285) or (AAFOLC_10270 and AAFOLC_10280 and AAFOLC_10285) or (AAFOLC_10270 and AAFOLC_10275 and AAFOLC_10280 and AAFOLC_10285) | -
Spermidine transport out via proton antiport (periplasm) | H+ [periplasm] + Spermidine [cytosol] => H+ [cytosol] + Spermidine [periplasm] | several | - | - | -
L-threonine transport via ABC system (periplasm) | ATP [cytosol] + H2O [cytosol] + L-Threonine [periplasm] => ADP [cytosol] + H+ [cytosol] + Phosphate [cytosol] + L-Threonine [cytosol] | several | - | (AAFOLC_13235 and AAFOLC_13240 and AAFOLC_13245) or (AAFOLC_13235 and AAFOLC_13240 and AAFOLC_13245 and AAFOLC_13250) or (AAFOLC_11140 and AAFOLC_13235 and AAFOLC_13240 and AAFOLC_13245 and AAFOLC_13250) | -
L-threonine efflux transport via proton antiport (periplasm) | H+ [periplasm] + L-Threonine [cytosol] => H+ [cytosol] + L-Threonine [periplasm] | several | - | - | -
Uracil transport in via proton symport (periplasm) | H+ [periplasm] + Uracil [periplasm] => H+ [cytosol] + Uracil [cytosol] | several | - | AAFOLC_18135 | -
Uracil export via facillitated diffusion (periplasm) | Uracil [cytosol] => Uracil [periplasm] | several | - | - | -
L-valine transport via ABC system (periplasm) | ATP [cytosol] + H2O [cytosol] + L-Valine [periplasm] => ADP [cytosol] + H+ [cytosol] + Phosphate [cytosol] + L-Valine [cytosol] | several | - | (AAFOLC_13235 and AAFOLC_13240 and AAFOLC_13245) or (AAFOLC_12985 and AAFOLC_12990 and AAFOLC_12995 and AAFOLC_13000) or (AAFOLC_13235 and AAFOLC_13240 and AAFOLC_13245 and AAFOLC_13250) or (AAFOLC_11045 and AAFOLC_11050 and AAFOLC_11120 and AAFOLC_11125 and AAFOLC_11130) or (AAFOLC_11140 and AAFOLC_13235 and AAFOLC_13240 and AAFOLC_13245 and AAFOLC_13250) or (AAFOLC_12280 and AAFOLC_13220 and AAFOLC_13235 and AAFOLC_13240 and AAFOLC_13250) | -
L-valine transport out via proton antiport (periplasm) | H+ [periplasm] + L-Valine [cytosol] => H+ [cytosol] + L-Valine [periplasm] | several | - | - | -

Subsystem: Transport, Inner Membrane